# Microbial metabolism in diverse environments - Klebsiella aerogenes EA1509E (part 2 of 3)
KEGG pathway ear01120
Organism: Klebsiella aerogenes EA1509E (Prokaryotes > Bacteria > Enterobacteria > Klebsiella)
Genes are placed on KEGG's reference pathway by orthology. The organism may not use every step.

Methylcitrate cycle (module M00982, partly present):
Step 4: (Z)-But-2-ene-1,2,3-tricarboxylate <=> (2S,3R)-3-Hydroxybutane-1,2,3-tricarboxylate. (2S,3R)-3-Hydroxybutane-1,2,3-tricarboxylate <=> (Z)-But-2-ene-1,2,3-tricarboxylate + H2O (R04425, EC 4.2.1.99). Catalysed by aconitate hydratase 2 / 2-methylisocitrate dehydratase: CCG31701; aconitate hydratase A / 2-methylisocitrate dehydratase: CCG29669.
Step 5: (2S,3R)-3-Hydroxybutane-1,2,3-tricarboxylate <=> Succinate. (2S,3R)-3-Hydroxybutane-1,2,3-tricarboxylate <=> Pyruvate + Succinate (R00409, EC 4.1.3.30). Catalysed by isocitrate/methylisocitrate lyase: CCG32346.
Step 6: Succinate <=> Fumarate. Reaction R02164 (CCG31138, CCG31137, CCG31140, CCG31139, CCG32191, CCG32192, CCG32193, CCG32194), as in step 6 of module M00173.
Step 7: Fumarate <=> (S)-Malate. Reaction R01082 (CCG30457, CCG30251, CCG30283, CCG30282), as in step 5 of module M00173.
Step 8: (S)-Malate <=> Oxaloacetate. Reaction R00342 (CCG33079), as in step 2 of module M00168. Alternatively: (S)-Malate + Quinone <=> Oxaloacetate + Hydroquinone (R00361, EC 1.1.5.4). Catalysed by malate dehydrogenase (quinone): CCG28987, CCG30242.

Ectoine biosynthesis, aspartate => ectoine (module M00033, partly present):
Step 1: L-Aspartate <=> 4-Phospho-L-aspartate. ATP + L-Aspartate <=> ADP + 4-Phospho-L-aspartate (R00480, EC 2.7.2.4). Catalysed by aspartate kinase: CCG32328; bifunctional aspartokinase / homoserine dehydrogenase 1: CCG31853; bifunctional aspartokinase / homoserine dehydrogenase 2: CCG32485.
Step 2: 4-Phospho-L-aspartate <=> L-Aspartate 4-semialdehyde. L-Aspartate 4-semialdehyde + Orthophosphate + NADP+ <=> 4-Phospho-L-aspartate + NADPH + H+ (R02291, EC 1.2.1.11). Catalysed by aspartate-semialdehyde dehydrogenase: CCG32918.
Step 3: L-Aspartate 4-semialdehyde <=> L-2,4-Diaminobutanoate. L-Glutamate + L-Aspartate 4-semialdehyde <=> 2-Oxoglutarate + L-2,4-Diaminobutanoate (R06977, EC 2.6.1.76). Catalysed by diaminobutyrate-2-oxoglutarate transaminase: CCG29981.
Step 4: L-2,4-Diaminobutanoate <=> N(gamma)-Acetyldiaminobutyrate. Reaction R06978. No gene is listed for this step.
Step 5: N(gamma)-Acetyldiaminobutyrate <=> Ectoine. Reaction R06979. No gene is listed for this step.

Toluene degradation, toluene => benzoate (module M00538, partly present):
Step 1: Toluene <=> Benzyl alcohol. Reaction R02550. No gene is listed for this step.
Step 2: Benzyl alcohol <=> Benzaldehyde. Benzyl alcohol + NAD+ <=> Benzaldehyde + NADH + H+ (R01763, EC 1.1.1.90). Catalysed by aryl-alcohol dehydrogenase: CCG29830.
Step 3: Benzaldehyde <=> Benzoate. Benzaldehyde + NAD+ + H2O <=> Benzoate + NADH + H+ (R01419, EC 1.2.1.28). Catalysed by benzaldehyde dehydrogenase (NAD): CCG29859.

Further reactions:
Acetyl-CoA <=> Malonyl-CoA. ATP + Acetyl-CoA + HCO3- <=> ADP + Orthophosphate + Malonyl-CoA (R00742, EC 6.4.1.2). Catalysed by acetyl-CoA carboxylase, biotin carboxylase subunit: CCG33057; acetyl-CoA carboxylase carboxyl transferase subunit alpha: CCG31635; acetyl-CoA carboxylase carboxyl transferase subunit beta: CCG28903; acetyl-CoA carboxylase biotin carboxyl carrier protein: CCG33058.
3-Hydroxypropionyl-CoA <=> Propenoyl-CoA. 3-Hydroxypropionyl-CoA <=> Propenoyl-CoA + H2O (R03045, EC 4.2.1.17). Catalysed by enoyl-CoA hydratase: CCG29782; 3-hydroxyacyl-CoA dehydrogenase / enoyl-CoA hydratase / 3-hydroxybutyryl-CoA epimerase: CCG28886; 3-hydroxyacyl-CoA dehydrogenase / enoyl-CoA hydratase / 3-hydroxybutyryl-CoA epimerase / enoyl-CoA isomerase: CCG32390.
Propenoyl-CoA <=> Propanoyl-CoA. Propanoyl-CoA + NADP+ <=> Propenoyl-CoA + NADPH + H+ (R00919, EC 1.3.1.-). Catalysed by acrylyl-CoA reductase (NADPH): CCG33062.
2-Hydroxymuconate <=> gamma-Oxalocrotonate (R03966, EC 5.3.2.6). Catalysed by 4-oxalocrotonate tautomerase: CCG29884.
Acetaldehyde <=> Acetyl-CoA. Acetaldehyde + CoA + NAD+ <=> Acetyl-CoA + NADH + H+ (R00228, EC 1.2.1.10). Catalysed by acetaldehyde dehydrogenase (acetylating): CCG31973; acetaldehyde dehydrogenase / alcohol dehydrogenase: Alcohol dehydrogenase (EC 1.1.1.1) (CCG30528).
2-Hydroxy-5-methyl-cis,cis-muconate <=> 2-Oxo-5-methyl-cis-muconate (R05389, EC 5.3.2.6). Catalysed by 4-oxalocrotonate tautomerase: CCG29884.
Oxaloacetate + Acetyl-CoA <=> Citrate. Citrate + CoA <=> Acetyl-CoA + H2O + Oxaloacetate (R00351, EC 2.3.3.1). Catalysed by citrate synthase: CCG31141.
Isocitrate <=> Oxalosuccinate. Isocitrate + NADP+ <=> Oxalosuccinate + NADPH + H+ (R01899, EC 1.1.1.42). Catalysed by isocitrate dehydrogenase: CCG30596.
Oxalosuccinate <=> 2-Oxoglutarate. Oxalosuccinate <=> 2-Oxoglutarate + CO2 (R00268, EC 1.1.1.42). Catalysed by isocitrate dehydrogenase: CCG30596.
2-Oxoglutarate <=> L-Glutamate. L-Glutamate + NADP+ + H2O <=> 2-Oxoglutarate + Ammonia + NADPH + H+ (R00248, EC 1.4.1.13, 1.4.1.3, 1.4.1.4). Catalysed by glutamate dehydrogenase (NAD(P)+): CCG29798; glutamate dehydrogenase (NADP+): CCG29604; glutamate synthase (NADPH) large chain: CCG33092; glutamate synthase (NADPH) small chain: CCG33091.
L-Lysine <=> D-Lysine (R00460, EC 5.1.1.10). Catalysed by amino-acid racemase: CCG33546.
Delta1-Piperideine-2-carboxylate <=> L-Pipecolate. L-Pipecolate + NADP+ <=> Delta1-Piperideine-2-carboxylate + NADPH + H+ (R02203, EC 1.5.1.21). Catalysed by delta1-piperideine-2-carboxylate reductase: CCG31912.
2-Oxoadipate <=> (R)-2-Hydroxyglutarate. 2-Oxoadipate + Oxygen <=> (R)-2-Hydroxyglutarate + CO2 (R13011, EC 1.13.11.93). Catalysed by 2-oxoadipate dioxygenase/decarboxylase: CCG29824.
Glycine <=> L-Serine. 5,10-Methylenetetrahydrofolate + Glycine + H2O <=> Tetrahydrofolate + L-Serine (R00945, EC 2.1.2.1). Catalysed by glycine hydroxymethyltransferase: CCG33954.
Hydroxypyruvate <=> D-Glycerate. D-Glycerate + NAD+ <=> Hydroxypyruvate + NADH + H+ (R01388, EC 1.1.1.81). Catalysed by glyoxylate/hydroxypyruvate/2-ketogluconate reductase: CCG32790.
D-Glycerate <=> 2-Phospho-D-glycerate. D-Glycerate + ATP <=> 2-Phospho-D-glycerate + ADP (R08572, EC 2.7.1.165). Catalysed by glycerate 2-kinase: CCG33174, CCG33596.
2-Phospho-D-glycerate <=> Phosphoenolpyruvate. 2-Phospho-D-glycerate <=> Phosphoenolpyruvate + H2O (R00658, EC 4.2.1.11). Catalysed by enolase 1/2/3: CCG33602.
trans-Cinnamate <=> cis-3-(3-Carboxyethenyl)-3,5-cyclohexadiene-1,2-diol. trans-Cinnamate + Oxygen + NADH + H+ <=> cis-3-(3-Carboxyethenyl)-3,5-cyclohexadiene-1,2-diol + NAD+ (R06783, EC 1.14.12.19). Catalysed by 3-phenylpropionate/trans-cinnamate dioxygenase ferredoxin reductase component: CCG33376.
Acetate <=> Acetyl-CoA. ATP + Acetate + CoA <=> AMP + Diphosphate + Acetyl-CoA (R00235, EC 6.2.1.1). Catalysed by acetyl-CoA synthetase: CCG32264.
CO2 <=> Formate. CO2 + Hydrogen <=> Formate (R12754, EC 1.17.98.5). Catalysed by formate dehydrogenase (hydrogenase) / hydrogen-dependent carbon dioxide reductase: CCG30367, CCG30368, CCG30405, CCG32258, CCG32259.
10-Formyltetrahydrofolate <=> 5,10-Methenyltetrahydrofolate. 5,10-Methenyltetrahydrofolate + H2O <=> 10-Formyltetrahydrofolate + H+ (R01655, EC 3.5.4.9). Catalysed by methylenetetrahydrofolate dehydrogenase (NADP+) / methenyltetrahydrofolate cyclohydrolase: CCG31346.
5,10-Methenyltetrahydrofolate <=> 5,10-Methylenetetrahydrofolate. 5,10-Methylenetetrahydrofolate + NADP+ <=> 5,10-Methenyltetrahydrofolate + NADPH (R01220, EC 1.5.1.5). Catalysed by methylenetetrahydrofolate dehydrogenase (NADP+) / methenyltetrahydrofolate cyclohydrolase: CCG31346.
5,10-Methylenetetrahydrofolate <=> 5-Methyltetrahydrofolate. 5-Methyltetrahydrofolate + NAD+ <=> 5,10-Methylenetetrahydrofolate + NADH + H+ (R07168, EC 1.5.1.54). Catalysed by methylenetetrahydrofolate reductase (NADH): CCG32484.
(2R)-3-Sulfolactate <=> 3-Sulfopyruvate. (2R)-3-Sulfolactate + NAD+ <=> 3-Sulfopyruvate + NADH + H+ (R07136, EC 1.1.1.37). Catalysed by malate dehydrogenase: CCG33079.
D-Galactonate <=> 2-Dehydro-3-deoxy-D-galactonate. D-Galactonate <=> 2-Dehydro-3-deoxy-D-galactonate + H2O (R03033, EC 4.2.1.6). Catalysed by galactonate dehydratase: CCG32609.
3-Oxopropanoate <=> Acetyl-CoA. 3-Oxopropanoate + CoA + NAD+ <=> Acetyl-CoA + CO2 + NADH + H+ (R00705, EC 1.2.1.18, 1.2.1.27). Catalysed by malonate-semialdehyde dehydrogenase (acetylating) / methylmalonate-semialdehyde dehydrogenase: CCG32077.
3-Oxopropanoate <=> Acetyl-CoA. 3-Oxopropanoate + CoA + NADP+ <=> Acetyl-CoA + CO2 + NADPH + H+ (R00706, EC 1.2.1.18). Catalysed by malonate-semialdehyde dehydrogenase (acetylating) / methylmalonate-semialdehyde dehydrogenase: CCG32077.
D-Fructose 6-phosphate <=> D-Fructose 1,6-bisphosphate. ATP + D-Fructose 6-phosphate <=> ADP + D-Fructose 1,6-bisphosphate (R00756, EC 2.7.1.11). Catalysed by 6-phosphofructokinase 1: CCG32497; 6-phosphofructokinase 2: CCG30502.
6-Phospho-D-gluconate <=> 2-Dehydro-3-deoxy-6-phospho-D-gluconate. 6-Phospho-D-gluconate <=> 2-Dehydro-3-deoxy-6-phospho-D-gluconate + H2O (R02036, EC 4.2.1.12). Catalysed by phosphogluconate dehydratase: CCG29441.
Oxaloacetate <=> Phosphoenolpyruvate. ATP + Oxaloacetate <=> ADP + Phosphoenolpyruvate + CO2 (R00341, EC 4.1.1.49). Catalysed by phosphoenolpyruvate carboxykinase (ATP): CCG32951.
(S)-Malate <=> Pyruvate + CO2. (S)-Malate + NADP+ <=> Pyruvate + CO2 + NADPH + H+ (R00216, EC 1.1.1.40). Catalysed by malate dehydrogenase (oxaloacetate-decarboxylating)(NADP+): CCG28823.
3-(Methylthio)propanoate <=> 3-(Methylthio)propanoyl-CoA. ATP + 3-(Methylthio)propanoate + CoA <=> AMP + Diphosphate + 3-(Methylthio)propanoyl-CoA (R10820, EC 6.2.1.44). Catalysed by 3-(methylthio)propionyl---CoA ligase: CCG30611.
Nitrate <=> Nitrite. Nitrate + Hydroquinone <=> Nitrite + Quinone + H2O (R09497, EC 1.7.5.1). Catalysed by nitrate reductase / nitrite oxidoreductase, alpha subunit: CCG29893, CCG30542; nitrate reductase / nitrite oxidoreductase, beta subunit: CCG29892, CCG30541; nitrate reductase gamma subunit: CCG29890, CCG30539.
Acetaldehyde <=> Acetate. Acetaldehyde + NADP+ + H2O <=> Acetate + NADPH + H+ (R00711, EC 1.2.1.-). Catalysed by aldehyde dehydrogenase: CCG33730.
Glycolate <=> Glyoxylate. Glycolate + NADP+ <=> Glyoxylate + NADPH + H+ (R00465, EC 1.1.1.79). Catalysed by glyoxylate/hydroxypyruvate/2-ketogluconate reductase: CCG32790.
(S)-Malate <=> Glyoxylate. (S)-Malate + CoA <=> Acetyl-CoA + H2O + Glyoxylate (R00472, EC 2.3.3.9). Catalysed by malate synthase: CCG32347.
Pyruvate <=> Phosphoenolpyruvate. ATP + Pyruvate <=> ADP + Phosphoenolpyruvate (R00200, EC 2.7.1.40). Catalysed by pyruvate kinase: CCG29437, CCG30458.
Phosphonoacetaldehyde <=> Acetaldehyde. Phosphonoacetaldehyde + H2O <=> Acetaldehyde + Orthophosphate (R00747, EC 3.11.1.1). Catalysed by phosphonoacetaldehyde hydrolase: CCG32638.
Pyruvate <=> Acetyl-CoA. Pyruvate + CoA + NAD+ <=> Acetyl-CoA + CO2 + NADH + H+ (R00209, EC 1.2.1.104). Catalysed by pyruvate dehydrogenase E1 component: CCG31708; dihydrolipoyl dehydrogenase: CCG31706; pyruvate dehydrogenase E2 component (dihydrolipoyllysine-residue acetyltransferase): CCG31707.
Pyruvate <=> Acetyl-CoA. Acetyl-CoA + Formate <=> CoA + Pyruvate (R00212, EC 2.3.1.54). Catalysed by formate C-acetyltransferase: CCG29524, CCG30938.
Pyruvate + Succinate semialdehyde <=> 2,4-Dihydroxyhept-2-enedioate. Succinate semialdehyde + Pyruvate <=> 2,4-Dihydroxyhept-2-enedioate (R01647, EC 4.1.2.52). Catalysed by 4-hydroxy-2-oxoheptanedioate aldolase: CCG31929.
Succinate semialdehyde <=> Succinate. Succinate semialdehyde + NAD+ + H2O <=> Succinate + NADH + H+ (R00713, EC 1.2.1.16, 1.2.1.24). Catalysed by succinate-semialdehyde dehydrogenase / glutarate-semialdehyde dehydrogenase: CCG30730, CCG31544, CCG31943; succinate-semialdehyde dehydrogenase: CCG30165.
Succinate semialdehyde <=> Succinate. Succinate semialdehyde + NADP+ + H2O <=> Succinate + NADPH + H+ (R00714, EC 1.2.1.16, 1.2.1.79). Catalysed by succinate-semialdehyde dehydrogenase / glutarate-semialdehyde dehydrogenase: CCG30730, CCG31544, CCG31943; succinate-semialdehyde dehydrogenase: CCG30165.
(S)-3-Hydroxybutanoyl-CoA <=> Acetoacetyl-CoA. (S)-3-Hydroxybutanoyl-CoA + NADP+ <=> Acetoacetyl-CoA + NADPH + H+ (R01976, EC 1.1.1.157). Catalysed by 3-hydroxybutyryl-CoA dehydrogenase: CCG29784, 3-hydroxybutyryl-CoA.
4-Methylcatechol <=> 3-Methyl-cis,cis-hexadienedioate. 4-Methylcatechol + Oxygen <=> 3-Methyl-cis,cis-hexadienedioate (R05299, EC 1.13.11.1). Catalysed by catechol 1,2-dioxygenase: CCG29900.
3-Methyl-cis,cis-hexadienedioate <=> 3-Methylmuconolactone (R09229, EC 5.5.1.1). Catalysed by muconate cycloisomerase: CCG29898.
L-Glutamate <=> L-Glutamine. 2 L-Glutamate + NADP+ <=> L-Glutamine + 2-Oxoglutarate + NADPH + H+ (R00114, EC 1.4.1.13). Catalysed by glutamate synthase (NADPH) large chain: CCG33092; glutamate synthase (NADPH) small chain: CCG33091.
L-Glutamate <=> 2-Oxoglutarate. L-Glutamate + NAD+ + H2O <=> 2-Oxoglutarate + Ammonia + NADH + H+ (R00243, EC 1.4.1.3). Catalysed by glutamate dehydrogenase (NAD(P)+): CCG29798.
2-Oxoglutarate <=> Succinyl-CoA. 2-Oxoglutarate + CoA + NAD+ <=> Succinyl-CoA + CO2 + NADH + H+ (R08549, EC 1.2.1.105). Catalysed by 2-oxoglutarate dehydrogenase E1 component: CCG31136; dihydrolipoyl dehydrogenase: CCG31706; 2-oxoglutarate dehydrogenase E2 component (dihydrolipoamide succinyltransferase): CCG31135.
4-Aminobutanoate <=> Succinate semialdehyde. 4-Aminobutanoate + 2-Oxoglutarate <=> Succinate semialdehyde + L-Glutamate (R01648, EC 2.6.1.19). Catalysed by 4-aminobutyrate aminotransferase: CCG30725; 4-aminobutyrate aminotransferase / (S)-3-amino-2-methylpropionate transaminase / 5-aminovalerate transaminase: CCG31543.
L-Glutamate <=> L-Glutamyl-tRNA(Glu). tRNA(Glu) + L-Glutamate + ATP <=> L-Glutamyl-tRNA(Glu) + Diphosphate + AMP (R05578, EC 6.1.1.17). Catalysed by glutamyl-tRNA synthetase: CCG28857.
L-Glutamyl-tRNA(Glu) <=> (S)-4-Amino-5-oxopentanoate. L-Glutamyl-tRNA(Glu) + NADPH + H+ <=> (S)-4-Amino-5-oxopentanoate + tRNA(Glu) + NADP+ (R04109, EC 1.2.1.70). Catalysed by glutamyl-tRNA reductase: CCG30566.
(S)-4-Amino-5-oxopentanoate <=> 5-Aminolevulinate. 5-Aminolevulinate <=> (S)-4-Amino-5-oxopentanoate (R02272, EC 5.4.3.8). Catalysed by glutamate-1-semialdehyde 2,1-aminomutase: CCG31669.
5-Aminolevulinate <=> Porphobilinogen. 2 5-Aminolevulinate <=> Porphobilinogen + 2 H2O (R00036, EC 4.2.1.24). Catalysed by porphobilinogen synthase: CCG29300, CCG31514.
Porphobilinogen <=> Hydroxymethylbilane. 4 Porphobilinogen + H2O <=> Hydroxymethylbilane + 4 Ammonia (R00084, EC 2.5.1.61). Catalysed by hydroxymethylbilane synthase: CCG32426.
Hydroxymethylbilane <=> Uroporphyrinogen III. Hydroxymethylbilane <=> Uroporphyrinogen III + H2O (R03165, EC 4.2.1.75). Catalysed by uroporphyrinogen-III synthase: CCG32427.
Uroporphyrinogen III <=> Precorrin 2. 2 S-Adenosyl-L-methionine + Uroporphyrinogen III <=> 2 S-Adenosyl-L-homocysteine + Precorrin 2 (R03194, EC 2.1.1.107). Catalysed by uroporphyrin-III C-methyltransferase / precorrin-2 dehydrogenase / sirohydrochlorin ferrochelatase: CCG32970, CCG33612.
Precorrin 2 <=> Sirohydrochlorin. Precorrin 2 + NAD+ <=> Sirohydrochlorin + NADH + H+ (R03947, EC 1.3.1.76). Catalysed by uroporphyrin-III C-methyltransferase / precorrin-2 dehydrogenase / sirohydrochlorin ferrochelatase: CCG32970, CCG33612.
Isocitrate <=> Glyoxylate. Isocitrate <=> Succinate + Glyoxylate (R00479, EC 4.1.3.1). Catalysed by isocitrate/methylisocitrate lyase: CCG32346.
3-Phospho-D-glycerate <=> 3-Phosphonooxypyruvate. 3-Phospho-D-glycerate + NAD+ <=> 3-Phosphonooxypyruvate + NADH + H+ (R01513, EC 1.1.1.95). Catalysed by D-3-phosphoglycerate dehydrogenase / 2-oxoglutarate reductase: CCG30768, CCG33403.
Glycerone phosphate <=> Methylglyoxal. Glycerone phosphate <=> Methylglyoxal + Orthophosphate (R01016, EC 4.2.3.3). Catalysed by methylglyoxal synthase: CCG30883.
D-Ribose 5-phosphate <=> 5-Phospho-alpha-D-ribose 1-diphosphate. ATP + D-Ribose 5-phosphate <=> AMP + 5-Phospho-alpha-D-ribose 1-diphosphate (R01049, EC 2.7.6.1). Catalysed by ribose-phosphate pyrophosphokinase: CCG30569.
Glutaconyl-1-CoA <=> Crotonoyl-CoA. Glutaconyl-1-CoA <=> Crotonoyl-CoA + CO2 (R03028, EC 1.3.8.6, 7.2.4.5). Catalysed by carboxybiotin decarboxylase: CCG31803.
L-Serine <=> O-Acetyl-L-serine. L-Serine + Acetyl-CoA <=> O-Acetyl-L-serine + CoA (R00586, EC 2.3.1.30). Catalysed by serine O-acetyltransferase: CCG32753.
Hydrogen sulfide + O-Acetyl-L-serine <=> Acetate + L-Cysteine. O-Acetyl-L-serine + Hydrogen sulfide <=> L-Cysteine + Acetate (R00897, EC 2.5.1.47). Catalysed by cysteine synthase: CCG28842.
L-Serine <=> 5,10-Methylenetetrahydromethanopterin. L-Serine + 5,6,7,8-Tetrahydromethanopterin <=> 5,10-Methylenetetrahydromethanopterin + Glycine + H2O (R09099, EC 2.1.2.1). Catalysed by glycine hydroxymethyltransferase: CCG33954.
2-Phospho-D-glycerate <=> 3-Phospho-D-glycerate (R01518, EC 5.4.2.11, 5.4.2.12). Catalysed by 2,3-bisphosphoglycerate-dependent phosphoglycerate mutase: CCG31114; 2,3-bisphosphoglycerate-independent phosphoglycerate mutase: CCG32748; 2,3-bisphosphoglycerate-dependent phosphoglycerate mutase: CCG31862.
alpha-D-Glucose 6-phosphate <=> beta-D-Fructose 6-phosphate (R02740, EC 5.3.1.9). Catalysed by glucose-6-phosphate isomerase: CCG32327.
Toluate <=> cis-1,2-Dihydroxy-4-methylcyclohexa-3,5-diene-1-carboxylate. Toluate + Oxygen + NADPH + H+ <=> cis-1,2-Dihydroxy-4-methylcyclohexa-3,5-diene-1-carboxylate + NADP+ (R05291, EC 1.14.12.-). Catalysed by benzoate/toluate 1,2-dioxygenase subunit alpha: CCG29901; benzoate/toluate 1,2-dioxygenase subunit beta: CCG29902; benzoate/toluate 1,2-dioxygenase reductase component: CCG29903.
cis-1,2-Dihydroxy-4-methylcyclohexa-3,5-diene-1-carboxylate <=> 4-Methylcatechol. cis-1,2-Dihydroxy-4-methylcyclohexa-3,5-diene-1-carboxylate + NADP+ <=> 4-Methylcatechol + CO2 + NADPH + H+ (R05293, EC 1.3.1.67). Catalysed by dihydroxycyclohexadiene carboxylate dehydrogenase: CCG29904.
4-Maleylacetoacetate <=> 4-Fumarylacetoacetate (R03181, EC 5.2.1.2). Catalysed by maleylacetoacetate isomerase: CCG29100.
2,5-Dihydroxybenzoate <=> Maleylpyruvate. 2,5-Dihydroxybenzoate + Oxygen <=> Maleylpyruvate (R02656, EC 1.13.11.4). Catalysed by gentisate 1,2-dioxygenase: CCG29098.
3-Fumarylpyruvate <=> Fumarate + Pyruvate. 3-Fumarylpyruvate + H2O <=> Fumarate + Pyruvate (R01085, EC 3.7.1.20). Catalysed by fumarylpyruvate hydrolase: CCG29099.
4-Hydroxybenzoate <=> Phenol. 4-Hydroxybenzoate <=> Phenol + CO2 (R01238, EC 4.1.1.61). Catalysed by vanillate/4-hydroxybenzoate decarboxylase subunit C: CCG33629; flavin prenyltransferase: CCG28909, CCG33433, CCG33628; vanillate/4-hydroxybenzoate decarboxylase subunit D: CCG33630.
3,4-Dihydroxybenzoate <=> 3-Carboxy-cis,cis-muconate. 3,4-Dihydroxybenzoate + Oxygen <=> 3-Carboxy-cis,cis-muconate (R01631, EC 1.13.11.3). Catalysed by protocatechuate 3,4-dioxygenase, alpha subunit: CCG29822; protocatechuate 3,4-dioxygenase, beta subunit: CCG29823.
Formate <=> CO2. Formate + NAD+ <=> H+ + CO2 + NADH (R00519, EC 1.17.1.9). Catalysed by formate dehydrogenase major subunit: CCG32522, CCG32523; formate dehydrogenase iron-sulfur subunit: CCG32524; formate dehydrogenase subunit gamma: CCG32525.
4-Hydroxybenzoate <=> 3,4-Dihydroxybenzoate. 4-Hydroxybenzoate + Oxygen + NADPH + H+ <=> 3,4-Dihydroxybenzoate + NADP+ + H2O (R01298, EC 1.14.13.2). Catalysed by p-hydroxybenzoate 3-monooxygenase: CCG31895.
3-Hydroxybenzoate <=> 2,5-Dihydroxybenzoate. 3-Hydroxybenzoate + Oxygen + NADH + H+ <=> 2,5-Dihydroxybenzoate + NAD+ + H2O (R02589, EC 1.14.13.24). Catalysed by 3-hydroxybenzoate 6-monooxygenase: CCG29101.
Benzoate <=> (1R,6S)-1,6-Dihydroxycyclohexa-2,4-diene-1-carboxylate. Benzoate + NADPH + H+ + Oxygen <=> (1R,6S)-1,6-Dihydroxycyclohexa-2,4-diene-1-carboxylate + NADP+ (R05622, EC 1.14.12.10). Catalysed by benzoate/toluate 1,2-dioxygenase subunit alpha: CCG29901; benzoate/toluate 1,2-dioxygenase subunit beta: CCG29902; benzoate/toluate 1,2-dioxygenase reductase component: CCG29903.
S-(Hydroxymethyl)glutathione <=> S-Formylglutathione. S-(Hydroxymethyl)glutathione + NAD+ <=> S-Formylglutathione + NADH + H+ (R06983, EC 1.1.1.284). Catalysed by S-(hydroxymethyl)glutathione dehydrogenase / alcohol dehydrogenase: CCG29816.
S-Formylglutathione <=> Formate. S-Formylglutathione + H2O <=> Formate + Glutathione (R00527, EC 3.1.2.12). Catalysed by S-formylglutathione hydrolase: CCG29084.
3-Hydroxybenzaldehyde <=> 3-Hydroxybenzoate. 3-Hydroxybenzaldehyde + NAD+ + H2O <=> 3-Hydroxybenzoate + NADH + H+ (R07667, EC 1.2.1.28). Catalysed by benzaldehyde dehydrogenase (NAD): CCG29859.
4-Hydroxybenzaldehyde <=> 4-Hydroxybenzoate. 4-Hydroxybenzaldehyde + NAD+ + H2O <=> 4-Hydroxybenzoate + NADH + H+ (R01293, EC 1.2.1.28). Catalysed by benzaldehyde dehydrogenase (NAD): CCG29859.
D-Gluconic acid <=> 6-Phospho-D-gluconate. ATP + D-Gluconic acid <=> ADP + 6-Phospho-D-gluconate (R01737, EC 2.7.1.12). Catalysed by gluconokinase: CCG32915.
D-Gluconic acid <=> 2-Keto-D-gluconic acid. D-Gluconic acid + NADP+ <=> 2-Keto-D-gluconic acid + NADPH + H+ (R01739, EC 1.1.1.215). Catalysed by glyoxylate/hydroxypyruvate/2-ketogluconate reductase: CCG32790.
D-Gluconic acid <=> 2-Keto-D-gluconic acid. D-Gluconic acid + FAD <=> 2-Keto-D-gluconic acid + FADH2 (R01741, EC 1.1.99.3). Catalysed by gluconate 2-dehydrogenase alpha chain: CCG30396; gluconate 2-dehydrogenase gamma chain: CCG30397; gluconate 2-dehydrogenase (acceptor) , cytochrome c subunit: CCG30395.
2-Dehydro-3-deoxy-D-gluconate <=> (4S)-4,6-Dihydroxy-2,5-dioxohexanoate. 2-Dehydro-3-deoxy-D-gluconate + NAD+ <=> (4S)-4,6-Dihydroxy-2,5-dioxohexanoate + NADH + H+ (R01542, EC 1.1.1.127). Catalysed by 2-dehydro-3-deoxy-D-gluconate 5-dehydrogenase: CCG33539.
L-Aspartate 4-semialdehyde <=> (2S,4S)-4-Hydroxy-2,3,4,5-tetrahydrodipicolinate. L-Aspartate 4-semialdehyde + Pyruvate <=> (2S,4S)-4-Hydroxy-2,3,4,5-tetrahydrodipicolinate + H2O (R10147, EC 4.3.3.7). Catalysed by 4-hydroxy-tetrahydrodipicolinate synthase: CCG28806, CCG29396, CCG30171, CCG32515.
L-2,4-Diaminobutanoate <=> 1,3-Diaminopropane. L-2,4-Diaminobutanoate <=> 1,3-Diaminopropane + CO2 (R07650, EC 4.1.1.86). Catalysed by L-2,4-diaminobutyrate decarboxylase: CCG29980.
2-Oxohept-3-enedioate <=> 2,4-Dihydroxyhept-2-enedioate. 2-Oxohept-3-enedioate + H2O <=> 2,4-Dihydroxyhept-2-enedioate (R04132, EC 4.2.1.-). Catalysed by 2-oxo-hept-3-ene-1,7-dioate hydratase: CCG31928.
3-Hydroxypimeloyl-CoA <=> 3-Oxopimeloyl-CoA. 3-Hydroxypimeloyl-CoA + NAD+ <=> 3-Oxopimeloyl-CoA + NADH + H+ (R05305, EC 1.1.1.35). Catalysed by 3-hydroxyacyl-CoA dehydrogenase / enoyl-CoA hydratase / 3-hydroxybutyryl-CoA epimerase: CCG28886; 3-hydroxyacyl-CoA dehydrogenase / enoyl-CoA hydratase / 3-hydroxybutyryl-CoA epimerase / enoyl-CoA isomerase: CCG32390.
3-Oxopimeloyl-CoA <=> Glutaryl-CoA. 3-Oxopimeloyl-CoA + CoA <=> Glutaryl-CoA + Acetyl-CoA (R05586, EC 2.3.1.16). Catalysed by acetyl-CoA acyltransferase: CCG28885, CCG32391.
5-Hydroxyisourate <=> 5-Hydroxy-2-oxo-4-ureido-2,5-dihydro-1H-imidazole-5-carboxylate. 5-Hydroxyisourate + H2O <=> 5-Hydroxy-2-oxo-4-ureido-2,5-dihydro-1H-imidazole-5-carboxylate (R06601, EC 3.5.2.17). Catalysed by 5-hydroxyisourate hydrolase: CCG30042, CCG31343.
5-Hydroxy-2-oxo-4-ureido-2,5-dihydro-1H-imidazole-5-carboxylate <=> (S)-Allantoin. 5-Hydroxy-2-oxo-4-ureido-2,5-dihydro-1H-imidazole-5-carboxylate <=> (S)-Allantoin + CO2 (R06604, EC 4.1.1.97). Catalysed by 2-oxo-4-hydroxy-4-carboxy-5-ureidoimidazoline decarboxylase: CCG30041.
(S)-Allantoin <=> Allantoate. (S)-Allantoin + H2O <=> Allantoate (R02425, EC 3.5.2.5). Catalysed by allantoinase: CCG30047.
Ammonia <=> L-Glutamine. ATP + L-Glutamate + Ammonia <=> ADP + Orthophosphate + L-Glutamine (R00253, EC 6.3.1.2). Catalysed by glutamine synthetase: CCG32534.
Allantoate <=> (S)-Ureidoglycine. Allantoate + H2O <=> (S)-Ureidoglycine + Ammonia + CO2 (R02423, EC 3.5.3.9). Catalysed by allantoate deiminase: CCG30059.
(S)-Allantoin <=> (R)(-)-Allantoin (R03925, EC 5.1.99.3). Catalysed by allantoin racemase: CCG30046.
Urate <=> 5-Hydroxyisourate. Urate + NADH + H+ + Oxygen <=> 5-Hydroxyisourate + NAD+ + H2O (R09514, EC 1.14.13.113). Catalysed by FAD-dependent urate hydroxylase: CCG30039.
Dimethyl sulfide <=> Dimethyl sulfoxide. Dimethyl sulfide + Menaquinone + H2O <=> Dimethyl sulfoxide + Menaquinol (R09501, EC 1.8.5.3). Catalysed by anaerobic dimethyl sulfoxide reductase subunit A: CCG30943; anaerobic dimethyl sulfoxide reductase subunit B: CCG30215, CCG30942; anaerobic dimethyl sulfoxide reductase subunit C: CCG30941.
Acrylic acid <=> Acrylamide. Acrylic acid + Ammonia <=> Acrylamide + H2O (R05551, EC 3.5.1.4). Catalysed by amidase: CCG31957, CCG33525.
3'-Phosphoadenylyl sulfate <=> Adenylyl sulfate. 3'-Phosphoadenylyl sulfate + H2O <=> Adenylyl sulfate + Orthophosphate (R00508, EC 3.1.3.7). Catalysed by 3'(2'), 5'-bisphosphate nucleotidase: CCG32136.
O-Succinyl-L-homoserine + Hydrogen sulfide <=> L-Homocysteine + Succinate (R01288, EC 2.5.1.48). Catalysed by cystathionine gamma-synthase: CCG32486.
3-Oxoadipate <=> 3-Oxoadipyl-CoA. Succinyl-CoA + 3-Oxoadipate <=> Succinate + 3-Oxoadipyl-CoA (R02990, EC 2.8.3.6). Catalysed by 3-oxoadipate CoA-transferase, alpha subunit: CCG30258; 3-oxoadipate CoA-transferase, beta subunit: CCG30257.
Thiosulfate <=> Sulfite. Thiosulfate + Cyanide ion <=> Sulfite + Thiocyanate (R01931, EC 2.8.1.1). Catalysed by thiosulfate/3-mercaptopyruvate sulfurtransferase: CCG33973; thiosulfate sulfurtransferase: CCG32925.
Carbamoyl phosphate <=> Ammonia + CO2. ATP + Ammonia + HCO3- <=> ADP + Carbamoyl phosphate + H2O (R00150, EC 2.7.2.2). Catalysed by carbamate kinase: CCG30356, CCG31325, CCG33391.
D-Glucose 1-phosphate <=> UDP-glucose. UTP + D-Glucose 1-phosphate <=> Diphosphate + UDP-glucose (R00289, EC 2.7.7.9). Catalysed by UTP--glucose-1-phosphate uridylyltransferase: CCG29171, CCG30532.
UDP-glucose <=> UDP-glucuronate. UDP-glucose + H2O + 2 NAD+ <=> UDP-glucuronate + 2 NADH + 2 H+ (R00286, EC 1.1.1.22). Catalysed by UDPglucose 6-dehydrogenase: CCG29179.
O-Phospho-L-serine <=> L-Serine. O-Phospho-L-serine + H2O <=> L-Serine + Orthophosphate (R00582, EC 3.1.3.3). Catalysed by phosphoserine phosphatase: CCG31869.
(R)-Lactate <=> Pyruvate. (R)-Lactate + NAD+ <=> Pyruvate + NADH + H+ (R00704, EC 1.1.1.28). Catalysed by D-lactate dehydrogenase (quinone): CCG29114; D-lactate dehydrogenase: CCG29767.
Ethanol <=> Acetaldehyde. Ethanol + NADP+ <=> Acetaldehyde + NADPH + H+ (R00746, EC 1.1.1.2). Catalysed by alcohol/geraniol dehydrogenase (NADP+): CCG32062; alcohol dehydrogenase (NADP+): CCG32675.
Ethanol <=> Acetaldehyde. Ethanol + NAD+ <=> Acetaldehyde + NADH + H+ (R00754, EC 1.1.1.1). Catalysed by S-(hydroxymethyl)glutathione dehydrogenase / alcohol dehydrogenase: CCG29816; acetaldehyde dehydrogenase / alcohol dehydrogenase: Alcohol dehydrogenase (EC 1.1.1.1); alcohol dehydrogenase, propanol-preferring: CCG29931; alcohol dehydrogenase: CCG32511, CCG32769.
